beta-Alanine metabolism in Bacteroides fragilis (strain YCH46)
Subsystem of Path2Models BMID000000141159, a genome-scale metabolic model of Bacteroides fragilis (strain YCH46). It holds 2 reactions and 3 genes.
The model assigns no subsystems; reactions are grouped by the KEGG pathway of their KEGG reaction, so a group may be only a fragment of its pathway. Arrows are two-way because the pipeline did not curate directions.

reaction | equation | compartment | EC | gene rule | PMID
MNXR4088_i: (R)-Pantoate:beta-alanine ligase (AMP-forming) | H(+) + diphosphate(3-) + AMP + (R)-pantothenate ⇌ beta-alanine zwitterion + ATP + (R)-pantoate | intracellular | 6.3.2.1 | BF1003 | -
MNXR855_i: L-aspartate 1-carboxy-lyase (beta-alanine-forming) | H(+) + L-aspartate(1-) ⇌ CO(2) + beta-alanine zwitterion | intracellular | 4.1.1.11, 4.1.1.15 | BF0454 or BF1004 | -